Organism: Rattus norvegicus
Category: Metabolite Pathway / Metabolic
Propagated by homology from SMP0020144

Description
A triglyceride (TG, triacylglycerol, TAG, or triacylglyceride) is an ester derived from glycerol and three fatty acids. Triglycerides are the main constituents of body fat in humans and other animals, as well as vegetable fat. They are also present in the blood to enable the bidirectional transference of adipose fat and blood glucose from the liver, and are a major component of human skin oils. (Wikipedia) De novo biosynthesis of triglycerides is also known as the phosphatidic acid pathway, and it is mainly associated with the liver and adipose tissue. All membrane-localized enzymes are coloured dark green in the image. First, dihydroxyacetone phosphate (or glycerone phosphate) from glycolysis is used by the cytosolic enzyme glycerol-3-phosphate dehydrogenase [NAD(+)] to synthesize sn-glycerol 3-phosphate. Second, the mitochondrial outer membrane enzyme glycerol-3-phosphate acyltransferase esterifies an acyl-group to the sn-1 position of sn-glycerol 3-phosphate to form 1-acyl-sn-glycerol 3-phosphate (lysophosphatidic acid or LPA). The next three steps are localized to the endoplasmic reticulum membrane. The enzyme 1-acyl-sn-glycerol-3-phosphate acyltransferase converts LPA into phosphatidic acid (1,2-diacyl-sn-glycerol 3-phosphate) by esterifying an acyl-group to the sn-2 position of the glycerol backbone. Next, magnesium-dependent phosphatidate phosphatase catalyzes the conversion of phosphatidic acid into diacylglycerol. Last, the enzyme diacylglycerol O-acyltransferase synthesizes triacylglycerol from diacylglycerol and a fatty acyl-CoA.

Proteins
Glycerol-3-phosphate dehydrogenase [NAD(+)], cytoplasmic (Gpd1, Q5I0F4)

Metabolites
Coenzyme A; DG(24:0/18:0/0:0); Dihydroxyacetone phosphate; Glycerol 3-phosphate; Hydrogen Ion; Linoleoyl-CoA; LysoPA(24:0/0:0); NAD; NADH; PA(24:0/18:0); Phosphate; Stearoyl-CoA; Tetracosanoyl-CoA  ; TG(24:0/18:0/18:2(9Z,12Z)); Water

Reactions among these elements
1. Dihydroxyacetone phosphate + NADH => Glycerol 3-phosphate + NAD; catalysed by Glycerol-3-phosphate dehydrogenase [NAD(+)], cytoplasmic
2. Tetracosanoyl-CoA   + Glycerol 3-phosphate => Coenzyme A + LysoPA(24:0/0:0); catalysed by Glycerol-3-phosphate acyltransferase (Gpat2)
3. LysoPA(24:0/0:0) + Stearoyl-CoA => Coenzyme A + PA(24:0/18:0); catalysed by 1-Acyl-sn-glycerol-3-phosphate acyltransferase
4. PA(24:0/18:0) + Water => DG(24:0/18:0/0:0) + Phosphate; catalysed by Phosphatidate phosphatase
5. DG(24:0/18:0/0:0) + Linoleoyl-CoA => TG(24:0/18:0/18:2(9Z,12Z)) + Coenzyme A; catalysed by Diacylglycerol O-acyltransferase

References
PMID 15057822, PMID 22673903

Pathway: De Novo Triacylglycerol Biosynthesis TG(24:0/18:0/18:2(9Z,12Z)) (SMP0169963)